Pathway: Tyrosine metabolism - Pseudomonas sp. W03
KEGG pathway pswo00350
Organism: Pseudomonas sp. W03 (Prokaryotes > Bacteria > other Gammaproteobacteria > Pseudomonas)
Derived from the reference map by orthology, which does not show that the pathway is active here.
Class: Metabolism > Amino acid metabolism

## Tyrosine degradation, tyrosine => homogentisate (module M00044, complete in this genome)
1) L-Tyrosine <=> 3-(4-Hydroxyphenyl)pyruvate. L-Tyrosine + 2-Oxoglutarate <=> 3-(4-Hydroxyphenyl)pyruvate + L-Glutamate (R00734, EC 2.6.1.1, 2.6.1.57, 2.6.1.9). Catalysed by aspartate aminotransferase: SD196_19685; histidinol-phosphate aminotransferase: hisC (SD196_05255), hisC (SD196_08455); aromatic-amino-acid transaminase: SD196_19400.
2) 3-(4-Hydroxyphenyl)pyruvate => Homogentisate. 3-(4-Hydroxyphenyl)pyruvate + Oxygen <=> Homogentisate + CO2 (R02521, EC 1.13.11.27). Catalysed by 4-hydroxyphenylpyruvate dioxygenase: hppD (SD196_19770).
3) Homogentisate => 4-Maleylacetoacetate. Homogentisate + Oxygen <=> 4-Maleylacetoacetate (R02519, EC 1.13.11.5). Catalysed by homogentisate 1,2-dioxygenase: hmgA (SD196_15330).
4) 4-Maleylacetoacetate <=> 4-Fumarylacetoacetate (R03181, EC 5.2.1.2). Catalysed by maleylacetoacetate isomerase: maiA (SD196_19765).
5) 4-Fumarylacetoacetate => Acetoacetate + Fumarate. Acetoacetate + Fumarate <=> 4-Fumarylacetoacetate + H2O (R01364, EC 3.7.1.2). Catalysed by fumarylacetoacetase: fahA (SD196_15335).

## Further reactions
- 3,4-Dihydroxyphenylacetaldehyde => 3,4-Dihydroxyphenylacetate. 3,4-Dihydroxyphenylacetaldehyde + NAD+ + H2O <=> 3,4-Dihydroxyphenylacetate + NADH + H+ (R03300, EC 1.2.1.39). Catalysed by phenylacetaldehyde dehydrogenase: SD196_13240, SD196_15160, SD196_15950.
- Tyramine => 4-Hydroxyphenylacetaldehyde. Tyramine + H2O + Oxygen <=> 4-Hydroxyphenylacetaldehyde + Ammonia + Hydrogen peroxide (R02382, EC 1.4.3.4). Catalysed by monoamine oxidase: SD196_02020, SD196_09480, SD196_22935.
- 4-Hydroxyphenylacetaldehyde <=> 4-Hydroxyphenylacetate. 4-Hydroxyphenylacetaldehyde + NAD+ + H2O <=> 4-Hydroxyphenylacetate + NADH + H+ (R02695, EC 1.2.1.39). Catalysed by phenylacetaldehyde dehydrogenase: SD196_13240, SD196_15160, SD196_15950.
- 4-Hydroxyphenylacetate => 3,4-Dihydroxyphenylacetate. 4-Hydroxyphenylacetate + Oxygen + NADH + H+ <=> 3,4-Dihydroxyphenylacetate + NAD+ + H2O (R02698, EC 1.14.14.9). Catalysed by flavin reductase (NADH): hpaC (SD196_15315).
- Succinate semialdehyde => Succinate. Succinate semialdehyde + NAD+ + H2O <=> Succinate + NADH + H+ (R00713, EC 1.2.1.16). Catalysed by succinate-semialdehyde dehydrogenase / glutarate-semialdehyde dehydrogenase: gabD (SD196_01295), gabD (SD196_06760), gabD (SD196_12660).
- Succinate semialdehyde => Succinate. Succinate semialdehyde + NADP+ + H2O <=> Succinate + NADPH + H+ (R00714, EC 1.2.1.16, 1.2.1.79). Catalysed by succinate-semialdehyde dehydrogenase / glutarate-semialdehyde dehydrogenase: gabD.
- Dopamine => 3,4-Dihydroxyphenylacetaldehyde. Dopamine + H2O + Oxygen <=> 3,4-Dihydroxyphenylacetaldehyde + Ammonia + Hydrogen peroxide (R04300, EC 1.4.3.4). Catalysed by monoamine oxidase: SD196_02020, SD196_09480, SD196_22935.
- 3-Methoxytyramine => 3-Methoxy-4-hydroxyphenylacetaldehyde. 3-Methoxytyramine + H2O + Oxygen <=> 3-Methoxy-4-hydroxyphenylacetaldehyde + Hydrogen peroxide + Ammonia (R04890, EC 1.4.3.4). Catalysed by monoamine oxidase: SD196_02020, SD196_09480, SD196_22935.
- L-Noradrenaline => 3,4-Dihydroxymandelaldehyde. L-Noradrenaline + H2O + Oxygen <=> 3,4-Dihydroxymandelaldehyde + Ammonia + Hydrogen peroxide (R02532, EC 1.4.3.4). Catalysed by monoamine oxidase: SD196_02020, SD196_09480, SD196_22935.
- L-Normetanephrine => 3-Methoxy-4-hydroxyphenylglycolaldehyde. L-Normetanephrine + H2O + Oxygen <=> 3-Methoxy-4-hydroxyphenylglycolaldehyde + Ammonia + Hydrogen peroxide (R04893, EC 1.4.3.4). Catalysed by monoamine oxidase: SD196_02020, SD196_09480, SD196_22935.
- L-Adrenaline => 3,4-Dihydroxymandelaldehyde. L-Adrenaline + H2O + Oxygen <=> 3,4-Dihydroxymandelaldehyde + Methylamine + Hydrogen peroxide (R02919, EC 1.4.3.4). Catalysed by monoamine oxidase: SD196_02020, SD196_09480, SD196_22935.
- L-Metanephrine => 3-Methoxy-4-hydroxyphenylglycolaldehyde. L-Metanephrine + H2O + Oxygen <=> 3-Methoxy-4-hydroxyphenylglycolaldehyde + Hydrogen peroxide + Methylamine (R04894, EC 1.4.3.4). Catalysed by monoamine oxidase: SD196_02020, SD196_09480, SD196_22935.
- 3-Hydroxyphenylacetate => 3,4-Dihydroxyphenylacetate. 3-Hydroxyphenylacetate + Oxygen + NADH + H+ <=> 3,4-Dihydroxyphenylacetate + NAD+ + H2O (R03299, EC 1.14.14.9). Catalysed by flavin reductase (NADH): hpaC.
- 3,4-Dihydroxyphenylethyleneglycol <=> 3,4-Dihydroxymandelaldehyde. 3,4-Dihydroxyphenylethyleneglycol + NAD+ <=> 3,4-Dihydroxymandelaldehyde + NADH + H+ (R04880, EC 1.1.1.1). Catalysed by S-(hydroxymethyl)glutathione dehydrogenase / alcohol dehydrogenase: SD196_13165, SD196_13995, SD196_20440; alcohol dehydrogenase, propanol-preferring: adhP (SD196_26760).

## Modules complete in this genome
- Tyrosine degradation, tyrosine => homogentisate (M00044)
